Model Exported from COBRA Toolbox (hongzhonglu/yeast_GEM_multi_omics_analysis): Glyoxylate and dicarboxylate metabolism
Organism: Saccharomyces cerevisiae S288C
7 reactions and 3 genes.

1. catalase (r_0255)
   2 hydrogen peroxide -> 2 H2O + oxygen  (cytoplasm)
   Genes: CTT1 [YGR088W]
   Note: KEGG ID curated (PR #220)

2. oxalate:CoA ligase (AMP-forming) (r_4164)
   ATP + coenzyme A + Oxalate <-> AMP + diphosphate + Oxalyl-CoA  (cytoplasm)
   Genes: PCS60 [YBR222C]
   Note: added after new annotation (PR #142)

3. 2-phosphoglycolate phosphohydrolase (r_4350)
   H2O + 2-phosphoglycolate -> phosphate + glycolate  (cytoplasm)

4. Glycolate:NAD+ oxidoreductase (r_4315)
   NAD + glycolate <-> glyoxylate + H+ + NADH  (cytoplasm)
   Genes: GOR1 [YNL274C]
   Note: added after new annotation (PR #142)

5. 3-oxalomalate glyoxylate-lyase (oxaloacetate-forming) (r_4410)
   3-oxalomalate(3-) <-> glyoxylate + oxaloacetate  (cytoplasm)

6. seed:rxn00681 (r_4571)
   coenzyme A + H+ + 2-hydroxyglutarate <-> glyoxylate + H2O + propionyl-CoA  (cytoplasm)
   Note: metabolites observed in metabolomics data (PR #156) | model.S(400,3932) curated (PR #222) | model.S(601,3932) curated (PR #222) | model.S(610,3932) curated (PR #222)

7. malate/beta-methylmalate synthase (r_4582)
   glyoxylate + H2O + propionyl-CoA -> coenzyme A + H+ + (2R,3S)-3-methylmalate  (cytoplasm)
   Note: metabolites observed in metabolomics data (PR #156)

Genes: CTT1, PCS60, GOR1